GCF_001718855.1 (allons42/eBiota): Glycerophospholipid metabolism (part 2 of 2)
Organism: an organism or community that the file does not name
170 reactions and 29 genes.
The model file names no subsystems; reactions are grouped by the subsystem or pathway that their identifiers have in BiGG, VMH, KEGG or MetaCyc, so a group may be only a fragment of its pathway.

87. 2-acyl-glycerophospho-glycerol acyltransferase (n-C18:1) (2AGPGAT181)
   2-Acyl-sn-glycero-3-phosphoglycerol (n-C18:1) + ATP + Octadecenoate (n-C18:1) → AMP + Phosphatidylglycerol (dioctadec-11-enoyl, n-C18:1) + Diphosphate  (cytosol)
   Genes: WP_059802914.1 or WP_069270095.1

88. Aldose reductase (acetol) (ALR4x)
   Acetol + H+ + NADH → (R)-Propane-1,2-diol + NAD+  (cytosol)

89. Diacylglycerol kinase (n-C14:1) (DAGK141)
   1,2-Diacyl-sn-glycerol (ditetradec-7-enoyl, n-C14:1) + ATP → ADP + H+ + 1,2-ditetradec-7-enoyl-sn-glycerol 3-phosphate  (cytosol)
   Genes: WP_069270425.1

90. Diacylglycerol kinase (n-C16:1) (DAGK161)
   1,2-Diacyl-sn-glycerol (dihexadec-9-enoyl, n-C16:1) + ATP → ADP + H+ + 1,2-dihexadec-9-enoyl-sn-glycerol 3-phosphate  (cytosol)
   Genes: WP_069270425.1

91. Glycerophosphodiester phosphodiesterase (Glycerophosphocholine) (GPDDA1), EC 3.1.4.46
   Sn-Glycero-3-phosphocholine + H2O → Choline + Glycerol 3-phosphate + H+  (cytosol)
   Genes: WP_059855389.1

92. Glycerol-3-phosphate acyltransferase (C12:0) (G3PAT120), EC 2.3.1.15
   Dodecanoyl-ACP (n-C12:0ACP) + Glycerol 3-phosphate → 1-dodecanoyl-sn-glycerol 3-phosphate + Acyl carrier protein  (cytosol)
   Genes: WP_004197638.1 or WP_045566432.1

93. Glycerol-3-phosphate acyltransferase (C14:0) (G3PAT140), EC 2.3.1.15
   Glycerol 3-phosphate + Myristoyl-ACP (n-C14:0ACP) → 1-tetradecanoyl-sn-glycerol 3-phosphate + Acyl carrier protein  (cytosol)
   Genes: WP_004197638.1 or WP_045566432.1

94. Glycerol-3-phosphate acyltransferase (C14:1) (G3PAT141), EC 2.3.1.15
   Glycerol 3-phosphate + Cis-tetradec-7-enoyl-[acyl-carrier protein] (n-C14:1) → 1-tetradec-7-enoyl-sn-glycerol 3-phosphate + Acyl carrier protein  (cytosol)
   Genes: WP_004197638.1

95. Glycerol-3-phosphate acyltransferase (C16:0) (G3PAT160), EC 2.3.1.15
   Glycerol 3-phosphate + Palmitoyl-ACP (n-C16:0ACP) → 1-hexadecanoyl-sn-glycerol 3-phosphate + Acyl carrier protein  (cytosol)
   Genes: WP_004197638.1 or WP_045566432.1 or WP_069271257.1

96. Glycerol-3-phosphate acyltransferase (C16:1) (G3PAT161), EC 2.3.1.15
   Glycerol 3-phosphate + Cis-hexadec-9-enoyl-[acyl-carrier protein] (n-C16:1) → 1-hexadec-9-enoyl-sn-glycerol 3-phosphate + Acyl carrier protein  (cytosol)
   Genes: WP_004197638.1 or WP_045566432.1 or WP_069271257.1

97. Glycerol-3-phosphate acyltransferase (C18:0) (G3PAT180), EC 2.3.1.15
   Glycerol 3-phosphate + Octadecanoyl-ACP (n-C18:0ACP) → 1-octadecanoyl-sn-glycerol 3-phosphate + Acyl carrier protein  (cytosol)
   Genes: WP_004197638.1 or WP_045566432.1 or WP_069271257.1

98. Glycerol-3-phosphate acyltransferase (C18:1) (G3PAT181), EC 2.3.1.15
   Glycerol 3-phosphate + Cis-octadec-11-enoyl-[acyl-carrier protein] (n-C18:1) → 1-octadec-11-enoyl-sn-glycerol 3-phosphate + Acyl carrier protein  (cytosol)
   Genes: WP_004197638.1 or WP_045566432.1 or WP_069271257.1

99. Glycerol-3-phosphate dehydrogenase (NAD) (G3PD1), EC 1.1.1.94
   Glycerol 3-phosphate + NAD+ ⇌ Dihydroxyacetone phosphate + H+ + NADH  (cytosol)
   Genes: WP_059642222.1 or WP_059954427.1

100. Glycerol-3-phosphate dehydrogenase (NADP) (G3PD2_1), EC 1.1.1.94
   Dihydroxyacetone phosphate + H+ + NADPH → Glycerol 3-phosphate + NADP+  (cytosol)
   Genes: WP_059642222.1

101. Glycerophosphodiester phosphodiesterase (Glycerophosphoserine) (GPDDA3), EC 3.1.4.46
   Glycerophosphoserine + H2O → Glycerol 3-phosphate + H+ + L-Serine  (cytosol)
   Genes: WP_059855389.1

102. Glycerophosphodiester phosphodiesterase (Glycerophosphoinositol) (GPDDA5), EC 3.1.4.44
   Sn-Glycero-3-phospho-1-inositol + H2O → Glycerol 3-phosphate + H+ + Myo-Inositol  (cytosol)
   Genes: WP_059855389.1

103. Lysophospholipase L2 (2-acylglycerophosphoethanolamine, n-C14:1) (LPLIPAL2E141)
   2-Acyl-sn-glycero-3-phosphoethanolamine (n-C14:1) + H2O → Sn-Glycero-3-phosphoethanolamine + H+ + Tetradecenoate (n-C14:1)  (cytosol)

104. Glycerophosphodiester phosphodiesterase (Glycerophosphoethanolamine) (GPDDA2), EC 3.1.4.46
   Sn-Glycero-3-phosphoethanolamine + H2O → Ethanolamine + Glycerol 3-phosphate + H+  (cytosol)
   Genes: WP_059855389.1 or WP_069271310.1

105. Lysophospholipase L2 (2-acylglycerophosphoethanolamine, n-C16:0) (LPLIPAL2E160), EC 3.1.1.5
   2-Acyl-sn-glycero-3-phosphoethanolamine (n-C16:0) + H2O → Sn-Glycero-3-phosphoethanolamine + H+ + Hexadecanoate (n-C16:0)  (cytosol)
   Genes: WP_069269999.1

106. Lysophospholipase L2 (2-acylglycerophosphoethanolamine, n-C18:0) (LPLIPAL2E180), EC 3.1.1.5
   2-Acyl-sn-glycero-3-phosphoethanolamine (n-C18:0) + H2O → Sn-Glycero-3-phosphoethanolamine + H+ + Octadecanoate (n-C18:0)  (cytosol)
   Genes: WP_069269999.1

107. Lysophospholipase L2 (2-acylglycerophosphoglycerol, n-C14:1) (LPLIPAL2G141)
   2-Acyl-sn-glycero-3-phosphoglycerol (n-C14:1) + H2O → Glycerophosphoglycerol + H+ + Tetradecenoate (n-C14:1)  (cytosol)

108. Glycerophosphodiester phosphodiesterase (Glycerophosphoglycerol) (GPDDA4), EC 3.1.4.46
   Glycerophosphoglycerol + H2O → Glycerol + Glycerol 3-phosphate + H+  (cytosol)
   Genes: WP_059855389.1

109. Phosphatidate phosphatase (periplasmic, n-C14:1) (PAPA141pp)
   H2O + 1,2-ditetradec-7-enoyl-sn-glycerol 3-phosphate → 1,2-Diacyl-sn-glycerol (ditetradec-7-enoyl, n-C14:1) + Phosphate  (periplasm)

110. Phosphatidylglycerol phosphate phosphatase (periplasm, n-C14:0) (PGPP120pp), EC 3.1.3.27
   H2O + Phosphatidylglycerophosphate (didodecanoyl, n-C12:0) → Phosphatidylglycerol (didodecanoyl, n-C12:0) + Phosphate  (periplasm)
   Genes: WP_059956367.1

111. Cardiolipin synthase (periplasmic, n-C12:0) (CLPNS120pp)
   2 Phosphatidylglycerol (didodecanoyl, n-C12:0) ⇌ Cardiolipin (tetradodecanoyl, n-C12:0) + Glycerol  (periplasm)
   Genes: WP_059959557.1 or WP_069270290.1 or WP_069270538.1 or WP_075584395.1

112. Cardiolipin hydrolase (periplasm, n-C12:0) (CLPNH120pp)
   Cardiolipin (tetradodecanoyl, n-C12:0) + H2O → H+ + 1,2-didodecanoyl-sn-glycerol 3-phosphate + Phosphatidylglycerol (didodecanoyl, n-C12:0)  (periplasm)

113. Phospholipase A2 (phosphatidate, n-C12:0) (periplasm) (PLIPA2A120pp), EC 3.1.1.4
   H2O + 1,2-didodecanoyl-sn-glycerol 3-phosphate → 1-dodecanoyl-sn-glycerol 3-phosphate + Dodecanoate (n-C12:0) + H+  (periplasm)

114. Lysophospholipase L1 (2-acylglycerophosphotidate, n-C12:0) (periplasm) (LPLIPAL1A120pp), EC 3.1.1.5
   1-dodecanoyl-sn-glycerol 3-phosphate + H2O → Dodecanoate (n-C12:0) + Glycerol 3-phosphate + H+  (periplasm)
   Genes: WP_059634377.1

115. Phospholipase A1 (phosphatidylglycerol, n-C12:0) (periplasm) (PLIPA1G120pp)
   H2O + Phosphatidylglycerol (didodecanoyl, n-C12:0) → 2-Acyl-sn-glycero-3-phosphoglycerol (n-C12:0) + Dodecanoate (n-C12:0) + H+  (periplasm)

116. Phospholipase A2 (phosphatidylglycerol, n-C12:0) (periplasm) (PLIPA2G120pp)
   H2O + Phosphatidylglycerol (didodecanoyl, n-C12:0) → 1-Acyl-sn-glycero-3-phosphoglycerol (n-C12:0) + Dodecanoate (n-C12:0) + H+  (periplasm)

117. Lysophospholipase L1 (2-acylglycerophosphoglycerol, n-C12:0) (periplasm) (LPLIPAL1G120pp)
   1-Acyl-sn-glycero-3-phosphoglycerol (n-C12:0) + H2O → Dodecanoate (n-C12:0) + Glycerophosphoglycerol + H+  (periplasm)
   Genes: WP_059634377.1

118. Cardiolipin synthase (periplasmic, n-C16:0) (CLPNS160pp)
   2 Phosphatidylglycerol (dihexadecanoyl, n-C16:0) ⇌ Cardiolipin (tetrahexadecanoyl, n-C16:0) + Glycerol  (periplasm)
   Genes: WP_059959557.1 or WP_069270290.1 or WP_069270538.1 or WP_075584395.1

119. Cardiolipin hydrolase (periplasm, n-C16:0) (CLPNH160pp)
   Cardiolipin (tetrahexadecanoyl, n-C16:0) + H2O → H+ + 1,2-dihexadecanoyl-sn-glycerol 3-phosphate + Phosphatidylglycerol (dihexadecanoyl, n-C16:0)  (periplasm)

120. Phospholipase A2 (phosphatidate, n-C16:0) (periplasm) (PLIPA2A160pp), EC 3.1.1.4
   H2O + 1,2-dihexadecanoyl-sn-glycerol 3-phosphate → 1-hexadecanoyl-sn-glycerol 3-phosphate + H+ + Hexadecanoate (n-C16:0)  (periplasm)

121. Lysophospholipase L1 (2-acylglycerophosphotidate, n-C16:0) (periplasm) (LPLIPAL1A160pp), EC 3.1.1.5
   1-hexadecanoyl-sn-glycerol 3-phosphate + H2O → Glycerol 3-phosphate + H+ + Hexadecanoate (n-C16:0)  (periplasm)
   Genes: WP_059634377.1

122. Phospholipase A1 (phosphatidylglycerol, n-C16:0) (periplasm) (PLIPA1G160pp)
   H2O + Phosphatidylglycerol (dihexadecanoyl, n-C16:0) → 2-Acyl-sn-glycero-3-phosphoglycerol (n-C16:0) + H+ + Hexadecanoate (n-C16:0)  (periplasm)

123. Phospholipase A2 (phosphatidylglycerol, n-C16:0) (periplasm) (PLIPA2G160pp)
   H2O + Phosphatidylglycerol (dihexadecanoyl, n-C16:0) → 1-Acyl-sn-glycero-3-phosphoglycerol (n-C16:0) + H+ + Hexadecanoate (n-C16:0)  (periplasm)

124. Lysophospholipase L1 (2-acylglycerophosphoglycerol, n-C16:0) (periplasm) (LPLIPAL1G160pp)
   1-Acyl-sn-glycero-3-phosphoglycerol (n-C16:0) + H2O → Glycerophosphoglycerol + H+ + Hexadecanoate (n-C16:0)  (periplasm)
   Genes: WP_059634377.1

125. Cardiolipin synthase (periplasmic, n-C16:1) (CLPNS161pp)
   2 Phosphatidylglycerol (dihexadec-9-enoyl, n-C16:1) ⇌ Cardiolipin (tetrahexadec-9-enoyl, n-C16:1) + Glycerol  (periplasm)
   Genes: WP_059959557.1 or WP_069270290.1 or WP_069270538.1 or WP_075584395.1

126. Cardiolipin hydrolase (periplasm, n-C16:1) (CLPNH161pp)
   Cardiolipin (tetrahexadec-9-enoyl, n-C16:1) + H2O → H+ + 1,2-dihexadec-9-enoyl-sn-glycerol 3-phosphate + Phosphatidylglycerol (dihexadec-9-enoyl, n-C16:1)  (periplasm)

127. Phospholipase A2 (phosphatidate, n-C16:1) (periplasm) (PLIPA2A161pp)
   H2O + 1,2-dihexadec-9-enoyl-sn-glycerol 3-phosphate → 1-hexadec-9-enoyl-sn-glycerol 3-phosphate + H+ + Hexadecenoate (n-C16:1)  (periplasm)

128. Lysophospholipase L1 (2-acylglycerophosphotidate, n-C16:1) (periplasm) (LPLIPAL1A161pp)
   1-hexadec-9-enoyl-sn-glycerol 3-phosphate + H2O → Glycerol 3-phosphate + H+ + Hexadecenoate (n-C16:1)  (periplasm)
   Genes: WP_059634377.1

129. Phospholipase A1 (phosphatidylglycerol, n-C16:1) (periplasm) (PLIPA1G161pp)
   H2O + Phosphatidylglycerol (dihexadec-9-enoyl, n-C16:1) → 2-Acyl-sn-glycero-3-phosphoglycerol (n-C16:1) + H+ + Hexadecenoate (n-C16:1)  (periplasm)

130. Phospholipase A2 (phosphatidylglycerol, n-C16:1) (periplasm) (PLIPA2G161pp)
   H2O + Phosphatidylglycerol (dihexadec-9-enoyl, n-C16:1) → 1-Acyl-sn-glycero-3-phosphoglycerol (n-C16:1) + H+ + Hexadecenoate (n-C16:1)  (periplasm)

131. Lysophospholipase L1 (2-acylglycerophosphoglycerol, n-C16:1) (periplasm) (LPLIPAL1G161pp)
   1-Acyl-sn-glycero-3-phosphoglycerol (n-C16:1) + H2O → Glycerophosphoglycerol + H+ + Hexadecenoate (n-C16:1)  (periplasm)
   Genes: WP_059634377.1

132. Cardiolipin synthase (periplasmic, n-C18:0) (CLPNS180pp)
   2 Phosphatidylglycerol (dioctadecanoyl, n-C18:0) ⇌ Cardiolipin (tetraoctadecanoyl, n-C18:0) + Glycerol  (periplasm)
   Genes: WP_059959557.1 or WP_069270290.1 or WP_069270538.1 or WP_075584395.1

133. Cardiolipin hydrolase (periplasm, n-C18:0) (CLPNH180pp)
   Cardiolipin (tetraoctadecanoyl, n-C18:0) + H2O → H+ + 1,2-dioctadecanoyl-sn-glycerol 3-phosphate + Phosphatidylglycerol (dioctadecanoyl, n-C18:0)  (periplasm)

134. Phospholipase A2 (phosphatidate, n-C18:0) (periplasm) (PLIPA2A180pp), EC 3.1.1.4
   H2O + 1,2-dioctadecanoyl-sn-glycerol 3-phosphate → 1-octadecanoyl-sn-glycerol 3-phosphate + H+ + Octadecanoate (n-C18:0)  (periplasm)

135. Lysophospholipase L1 (2-acylglycerophosphotidate, n-C18:0) (periplasm) (LPLIPAL1A180pp), EC 3.1.1.5
   1-octadecanoyl-sn-glycerol 3-phosphate + H2O → Glycerol 3-phosphate + H+ + Octadecanoate (n-C18:0)  (periplasm)
   Genes: WP_059634377.1

136. Phospholipase A1 (phosphatidylglycerol, n-C18:0) (periplasm) (PLIPA1G180pp)
   H2O + Phosphatidylglycerol (dioctadecanoyl, n-C18:0) → 2-Acyl-sn-glycero-3-phosphoglycerol (n-C18:0) + H+ + Octadecanoate (n-C18:0)  (periplasm)

137. Phospholipase A2 (phosphatidylglycerol, n-C18:0) (periplasm) (PLIPA2G180pp)
   H2O + Phosphatidylglycerol (dioctadecanoyl, n-C18:0) → 1-Acyl-sn-glycero-3-phosphoglycerol (n-C18:0) + H+ + Octadecanoate (n-C18:0)  (periplasm)

138. Lysophospholipase L1 (2-acylglycerophosphoglycerol, n-C18:0) (periplasm) (LPLIPAL1G180pp)
   1-Acyl-sn-glycero-3-phosphoglycerol (n-C18:0) + H2O → Glycerophosphoglycerol + H+ + Octadecanoate (n-C18:0)  (periplasm)
   Genes: WP_059634377.1

139. Cardiolipin synthase (periplasmic, n-C18:1) (CLPNS181pp)
   2 Phosphatidylglycerol (dioctadec-11-enoyl, n-C18:1) ⇌ Cardiolipin (tetraoctadec-11-enoyl, n-C18:1) + Glycerol  (periplasm)
   Genes: WP_059959557.1 or WP_069270290.1 or WP_069270538.1 or WP_075584395.1

140. Cardiolipin hydrolase (periplasm, n-C18:1) (CLPNH181pp)
   Cardiolipin (tetraoctadec-11-enoyl, n-C18:1) + H2O → H+ + 1,2-dioctadec-11-enoyl-sn-glycerol 3-phosphate + Phosphatidylglycerol (dioctadec-11-enoyl, n-C18:1)  (periplasm)

141. Phospholipase A2 (phosphatidate, n-C18:1) (periplasm) (PLIPA2A181pp)
   H2O + 1,2-dioctadec-11-enoyl-sn-glycerol 3-phosphate → 1-octadec-11-enoyl-sn-glycerol 3-phosphate + H+ + Octadecenoate (n-C18:1)  (periplasm)

142. Lysophospholipase L1 (2-acylglycerophosphotidate, n-C18:1) (periplasm) (LPLIPAL1A181pp)
   1-octadec-11-enoyl-sn-glycerol 3-phosphate + H2O → Glycerol 3-phosphate + H+ + Octadecenoate (n-C18:1)  (periplasm)
   Genes: WP_059634377.1

143. Phospholipase A1 (phosphatidylglycerol, n-C18:1) (periplasm) (PLIPA1G181pp)
   H2O + Phosphatidylglycerol (dioctadec-11-enoyl, n-C18:1) → 2-Acyl-sn-glycero-3-phosphoglycerol (n-C18:1) + H+ + Octadecenoate (n-C18:1)  (periplasm)

144. Phospholipase A2 (phosphatidylglycerol, n-C18:1) (periplasm) (PLIPA2G181pp)
   H2O + Phosphatidylglycerol (dioctadec-11-enoyl, n-C18:1) → 1-Acyl-sn-glycero-3-phosphoglycerol (n-C18:1) + H+ + Octadecenoate (n-C18:1)  (periplasm)

145. Lysophospholipase L1 (2-acylglycerophosphoglycerol, n-C18:1) (periplasm) (LPLIPAL1G181pp)
   1-Acyl-sn-glycero-3-phosphoglycerol (n-C18:1) + H2O → Glycerophosphoglycerol + H+ + Octadecenoate (n-C18:1)  (periplasm)
   Genes: WP_059634377.1

146. Phosphatidylglycerol phosphate phosphatase (periplasm, n-C14:0) (PGPP140pp)
   H2O + Phosphatidylglycerophosphate (ditetradecanoyl, n-C14:0) → Phosphatidylglycerol (ditetradecanoyl, n-C14:0) + Phosphate  (periplasm)
   Genes: WP_059956367.1

147. Phospholipase A1 (phosphatidylglycerol, n-C14:0) (periplasm) (PLIPA1G140pp)
   H2O + Phosphatidylglycerol (ditetradecanoyl, n-C14:0) → 2-Acyl-sn-glycero-3-phosphoglycerol (n-C14:0) + H+ + Tetradecanoate (n-C14:0)  (periplasm)

148. Phospholipase A2 (phosphatidylglycerol, n-C14:0) (periplasm) (PLIPA2G140pp)
   H2O + Phosphatidylglycerol (ditetradecanoyl, n-C14:0) → 1-Acyl-sn-glycero-3-phosphoglycerol (n-C14:0) + H+ + Tetradecanoate (n-C14:0)  (periplasm)

149. Lysophospholipase L1 (2-acylglycerophosphoglycerol, n-C14:0) (periplasm) (LPLIPAL1G140pp)
   1-Acyl-sn-glycero-3-phosphoglycerol (n-C14:0) + H2O → Glycerophosphoglycerol + H+ + Tetradecanoate (n-C14:0)  (periplasm)
   Genes: WP_059634377.1

150. Phosphatidylglycerol phosphate phosphatase (periplasm, n-C14:1) (PGPP141pp)
   H2O + Phosphatidylglycerophosphate (ditetradec-7-enoyl, n-C14:1) → Phosphatidylglycerol (ditetradec-7-enoyl, n-C14:1) + Phosphate  (periplasm)
   Genes: WP_059956367.1

151. Phospholipase A1 (phosphatidylglycerol, n-C14:1) (periplasm) (PLIPA1G141pp)
   H2O + Phosphatidylglycerol (ditetradec-7-enoyl, n-C14:1) → 2-Acyl-sn-glycero-3-phosphoglycerol (n-C14:1) + H+ + Tetradecenoate (n-C14:1)  (periplasm)

152. Phosphatidylglycerol phosphate phosphatase (periplasm, n-C16:0) (PGPP160pp), EC 3.1.3.27
   H2O + Phosphatidylglycerophosphate (dihexadecanoyl, n-C16:0) → Phosphatidylglycerol (dihexadecanoyl, n-C16:0) + Phosphate  (periplasm)
   Genes: WP_059956367.1

153. Phosphatidylglycerol phosphate phosphatase (periplasm, n-C16:1) (PGPP161pp), EC 3.1.3.27
   H2O + Phosphatidylglycerophosphate (dihexadec-9-enoyl, n-C16:1) → Phosphatidylglycerol (dihexadec-9-enoyl, n-C16:1) + Phosphate  (periplasm)
   Genes: WP_059956367.1

154. Phosphatidylglycerol phosphate phosphatase (periplasm, n-C18:0) (PGPP180pp), EC 3.1.3.27
   H2O + Phosphatidylglycerophosphate (dioctadecanoyl, n-C18:0) → Phosphatidylglycerol (dioctadecanoyl, n-C18:0) + Phosphate  (periplasm)
   Genes: WP_059956367.1

155. Phosphatidylglycerol phosphate phosphatase (periplasm, n-C18:1) (PGPP181pp), EC 3.1.3.27
   H2O + Phosphatidylglycerophosphate (dioctadec-11-enoyl, n-C18:1) → Phosphatidylglycerol (dioctadec-11-enoyl, n-C18:1) + Phosphate  (periplasm)
   Genes: WP_059956367.1

156. Phospholipase A1 (phosphatidylethanolamine, n-C12:0) (periplasm) (PLIPA1E120pp)
   H2O + Phosphatidylethanolamine (didodecanoyl, n-C12:0) → 2-Acyl-sn-glycero-3-phosphoethanolamine (n-C12:0) + Dodecanoate (n-C12:0) + H+  (periplasm)

157. Phospholipase A1 (phosphatidylethanolamine, n-C14:0) (periplasm) (PLIPA1E140pp)
   H2O + Phosphatidylethanolamine (ditetradecanoyl, n-C14:0) → 2-Acyl-sn-glycero-3-phosphoethanolamine (n-C14:0) + H+ + Tetradecanoate (n-C14:0)  (periplasm)

158. Phospholipase A1 (phosphatidylethanolamine, n-C14:1) (periplasm) (PLIPA1E141pp)
   H2O + Phosphatidylethanolamine (ditetradec-7-enoyl, n-C14:1) → 2-Acyl-sn-glycero-3-phosphoethanolamine (n-C14:1) + H+ + Tetradecenoate (n-C14:1)  (periplasm)

159. Phospholipase A1 (phosphatidylethanolamine, n-C16:0) (periplasm) (PLIPA1E160pp), EC 3.1.1.32
   H2O + Phosphatidylethanolamine (dihexadecanoyl, n-C16:0) → 2-Acyl-sn-glycero-3-phosphoethanolamine (n-C16:0) + H+ + Hexadecanoate (n-C16:0)  (periplasm)

160. Phospholipase A1 (phosphatidylethanolamine, n-C16:1) (periplasm) (PLIPA1E161pp)
   H2O + Phosphatidylethanolamine (dihexadec-9enoyl, n-C16:1) → 2-Acyl-sn-glycero-3-phosphoethanolamine (n-C16:1) + H+ + Hexadecenoate (n-C16:1)  (periplasm)

161. Phospholipase A1 (phosphatidylethanolamine, n-C18:0) (periplasm) (PLIPA1E180pp), EC 3.1.1.32
   H2O + Phosphatidylethanolamine (dioctadecanoyl, n-C18:0) → 2-Acyl-sn-glycero-3-phosphoethanolamine (n-C18:0) + H+ + Octadecanoate (n-C18:0)  (periplasm)

162. Phospholipase A1 (phosphatidylethanolamine, n-C18:1) (periplasm) (PLIPA1E181pp)
   H2O + Phosphatidylethanolamine (dioctadec-11-enoyl, n-C18:1) → 2-Acyl-sn-glycero-3-phosphoethanolamine (n-C18:1) + H+ + Octadecenoate (n-C18:1)  (periplasm)

163. Phospholipase A2 (phosphatidate, n-C14:0) (periplasm) (PLIPA2A140pp), EC 3.1.1.4
   H2O + 1,2-ditetradecanoyl-sn-glycerol 3-phosphate → 1-tetradecanoyl-sn-glycerol 3-phosphate + H+ + Tetradecanoate (n-C14:0)  (periplasm)

164. Lysophospholipase L1 (2-acylglycerophosphotidate, n-C14:0) (periplasm) (LPLIPAL1A140pp), EC 3.1.1.5
   1-tetradecanoyl-sn-glycerol 3-phosphate + H2O → Glycerol 3-phosphate + H+ + Tetradecanoate (n-C14:0)  (periplasm)
   Genes: WP_059634377.1

165. Phospholipase A2 (phosphatidylethanolamine, n-C12:0) (periplasm) (PLIPA2E120pp)
   H2O + Phosphatidylethanolamine (didodecanoyl, n-C12:0) → 1-Acyl-sn-glycero-3-phosphoethanolamine (n-C12:0) + Dodecanoate (n-C12:0) + H+  (periplasm)

166. Lysophospholipase L1 (2-acylglycerophosphoethanolamine, n-C12:0) (periplasm) (LPLIPAL1E120pp)
   1-Acyl-sn-glycero-3-phosphoethanolamine (n-C12:0) + H2O → Dodecanoate (n-C12:0) + Sn-Glycero-3-phosphoethanolamine + H+  (periplasm)
   Genes: WP_059634377.1

167. Phospholipase A2 (phosphatidylethanolamine, n-C14:0) (periplasm) (PLIPA2E140pp)
   H2O + Phosphatidylethanolamine (ditetradecanoyl, n-C14:0) → 1-Acyl-sn-glycero-3-phosphoethanolamine (n-C14:0) + H+ + Tetradecanoate (n-C14:0)  (periplasm)

168. Lysophospholipase L1 (2-acylglycerophosphoethanolamine, n-C14:0) (periplasm) (LPLIPAL1E140pp)
   1-Acyl-sn-glycero-3-phosphoethanolamine (n-C14:0) + H2O → Sn-Glycero-3-phosphoethanolamine + H+ + Tetradecanoate (n-C14:0)  (periplasm)
   Genes: WP_059634377.1

169. Phospholipase A2 (phosphatidylethanolamine, n-C18:1) (periplasm) (PLIPA2E181pp)
   H2O + Phosphatidylethanolamine (dioctadec-11-enoyl, n-C18:1) → 1-Acyl-sn-glycero-3-phosphoethanolamine (n-C18:1) + H+ + Octadecenoate (n-C18:1)  (periplasm)

170. Lysophospholipase L1 (2-acylglycerophosphoethanolamine, n-C18:1) (periplasm) (LPLIPAL1E181pp)
   1-Acyl-sn-glycero-3-phosphoethanolamine (n-C18:1) + H2O → Sn-Glycero-3-phosphoethanolamine + H+ + Octadecenoate (n-C18:1)  (periplasm)
   Genes: WP_059634377.1